A KEGG organism pathway
Organism: Halobacillus naozhouensis (Prokaryotes > Bacteria > Bacilli > Halobacillus) (part 2 of 2)
Genes are placed on KEGG's reference pathway by orthology. The organism may not use every step.

Further reactions
3-Oxopropanoate <=> Acetyl-CoA. 3-Oxopropanoate + CoA + NADP+ <=> Acetyl-CoA + CO2 + NADPH + H+ (R00706, EC 1.2.1.18). Catalysed by malonate-semialdehyde dehydrogenase (acetylating) / methylmalonate-semialdehyde dehydrogenase: P9989_04315, P9989_16955.
Oxaloacetate <=> Phosphoenolpyruvate. ATP + Oxaloacetate <=> ADP + Phosphoenolpyruvate + CO2 (R00341, EC 4.1.1.49). Catalysed by phosphoenolpyruvate carboxykinase (ATP): pckA (P9989_14345).
Acetaldehyde <=> Acetate. Acetaldehyde + NAD+ + H2O <=> Acetate + NADH + H+ (R00710, EC 1.2.1.3). Catalysed by aldehyde dehydrogenase (NAD+): P9989_04310, P9989_17995, P9989_18985, P9989_20790.
Acetaldehyde <=> Acetate. Acetaldehyde + NADP+ + H2O <=> Acetate + NADPH + H+ (R00711, EC 1.2.1.-). Catalysed by aldehyde dehydrogenase: P9989_20010.
Glycolaldehyde <=> Glycolate. Glycolaldehyde + NAD+ + H2O <=> Glycolate + NADH + H+ (R01333, EC 1.2.1.21). Catalysed by lactaldehyde dehydrogenase / glycolaldehyde dehydrogenase: aldA (P9989_00270).
Glycolate <=> Glyoxylate. Glycolate + Oxygen <=> Glyoxylate + Hydrogen peroxide (R00475, EC 1.1.3.15). Catalysed by glycolate dehydrogenase FAD-linked subunit: P9989_01690, P9989_05655; glycolate dehydrogenase FAD-binding subunit: P9989_05645; glycolate dehydrogenase iron-sulfur subunit: P9989_01285, P9989_05650.
Glycolate <=> Glyoxylate. Glycolate + Acceptor <=> Glyoxylate + Reduced acceptor (R00476, EC 1.1.99.14). Catalysed by glycolate dehydrogenase FAD-linked subunit: P9989_01690, P9989_05655; glycolate dehydrogenase FAD-binding subunit: P9989_05645; glycolate dehydrogenase iron-sulfur subunit: P9989_01285, P9989_05650.
Glycolate <=> Glyoxylate. Glycolate + NAD+ <=> Glyoxylate + NADH + H+ (R00717, EC 1.1.1.26). Catalysed by glyoxylate reductase: P9989_14545.
Succinate <=> Succinyl-CoA. Succinyl-CoA + Acetate <=> Acetyl-CoA + Succinate (R10343, EC 2.8.3.18). Catalysed by succinyl-CoA:acetate CoA-transferase: P9989_19065.
(S)-Malate <=> Glyoxylate. (S)-Malate + CoA <=> Acetyl-CoA + H2O + Glyoxylate (R00472, EC 2.3.3.9). Catalysed by malate synthase: P9989_05640.
Pyruvate <=> Phosphoenolpyruvate. ATP + Pyruvate <=> ADP + Phosphoenolpyruvate (R00200, EC 2.7.1.40). Catalysed by pyruvate kinase: pyk (P9989_13915).
Pyruvate <=> Acetyl-CoA. Pyruvate + CoA + NAD+ <=> Acetyl-CoA + CO2 + NADH + H+ (R00209, EC 1.2.1.104). Catalysed by pyruvate dehydrogenase E1 component subunit alpha: pdhA (P9989_09605); pyruvate dehydrogenase E1 component subunit beta: P9989_09610; dihydrolipoyl dehydrogenase: P9989_03250, lpdA (P9989_09620), lpdA (P9989_12360); pyruvate dehydrogenase E2 component (dihydrolipoyllysine-residue acetyltransferase): P9989_03245, P9989_09615.
Succinate semialdehyde <=> Succinate. Succinate semialdehyde + NAD+ + H2O <=> Succinate + NADH + H+ (R00713, EC 1.2.1.16). Catalysed by succinate-semialdehyde dehydrogenase / glutarate-semialdehyde dehydrogenase: P9989_04830.
Succinate semialdehyde <=> Succinate. Succinate semialdehyde + NADP+ + H2O <=> Succinate + NADPH + H+ (R00714, EC 1.2.1.16, 1.2.1.79). Catalysed by succinate-semialdehyde dehydrogenase / glutarate-semialdehyde dehydrogenase: P9989_04830.
(S)-3-Hydroxybutanoyl-CoA <=> Acetoacetyl-CoA. (S)-3-Hydroxybutanoyl-CoA + NADP+ <=> Acetoacetyl-CoA + NADPH + H+ (R01976, EC 1.1.1.157). Catalysed by 3-hydroxybutyryl-CoA dehydrogenase: P9989_02895, P9989_02900, P9989_05210, P9989_16620, P9989_16635, P9989_17990, P9989_18880.
Adipyl-CoA <=> 5-Carboxy-2-pentenoyl-CoA. Adipyl-CoA + FAD <=> 5-Carboxy-2-pentenoyl-CoA + FADH2 (R06943, EC 1.3.99.-). Catalysed by acyl-CoA dehydrogenase: P9989_16615, P9989_16650.
L-Glutamate <=> L-Glutamine. 2 L-Glutamate + 2 Oxidized ferredoxin <=> L-Glutamine + 2-Oxoglutarate + 2 Reduced ferredoxin + 2 H+ (R00021, EC 1.4.7.1). Catalysed by glutamate synthase (ferredoxin): gltB (P9989_20685).
L-Glutamate <=> L-Glutamine. 2 L-Glutamate + NADP+ <=> L-Glutamine + 2-Oxoglutarate + NADPH + H+ (R00114, EC 1.4.1.13). Catalysed by glutamate synthase (NADPH) small chain: P9989_20680.
L-Glutamate <=> 2-Oxoglutarate. L-Glutamate + NAD+ + H2O <=> 2-Oxoglutarate + Ammonia + NADH + H+ (R00243, EC 1.4.1.2). Catalysed by glutamate dehydrogenase: P9989_11970, P9989_12295.
2-Oxoglutarate <=> Succinyl-CoA. 2-Oxoglutarate + CoA + NAD+ <=> Succinyl-CoA + CO2 + NADH + H+ (R08549, EC 1.2.1.105). Catalysed by 2-oxoglutarate dehydrogenase E1 component: P9989_06245; dihydrolipoyl dehydrogenase: P9989_03250, lpdA; 2-oxoglutarate dehydrogenase E2 component (dihydrolipoamide succinyltransferase): odhB (P9989_06250).
4-Aminobutanoate <=> Succinate semialdehyde. 4-Aminobutanoate + 2-Oxoglutarate <=> Succinate semialdehyde + L-Glutamate (R01648, EC 2.6.1.19). Catalysed by 4-aminobutyrate aminotransferase: P9989_04370.
L-Glutamyl-tRNA(Glu) <=> (S)-4-Amino-5-oxopentanoate. L-Glutamyl-tRNA(Glu) + NADPH + H+ <=> (S)-4-Amino-5-oxopentanoate + tRNA(Glu) + NADP+ (R04109, EC 1.2.1.70). Catalysed by glutamyl-tRNA reductase: hemA (P9989_13495).
(S)-4-Amino-5-oxopentanoate <=> 5-Aminolevulinate. 5-Aminolevulinate <=> (S)-4-Amino-5-oxopentanoate (R02272, EC 5.4.3.8). Catalysed by glutamate-1-semialdehyde 2,1-aminomutase: P9989_05940, P9989_07920, hemL (P9989_13470).
5-Aminolevulinate <=> Porphobilinogen. 2 5-Aminolevulinate <=> Porphobilinogen + 2 H2O (R00036, EC 4.2.1.24). Catalysed by porphobilinogen synthase: hemB (P9989_13475).
Porphobilinogen <=> Hydroxymethylbilane. 4 Porphobilinogen + H2O <=> Hydroxymethylbilane + 4 Ammonia (R00084, EC 2.5.1.61). Catalysed by hydroxymethylbilane synthase: hemC (P9989_13485).
Hydroxymethylbilane <=> Uroporphyrinogen III. Hydroxymethylbilane <=> Uroporphyrinogen III + H2O (R03165, EC 4.2.1.75). Catalysed by uroporphyrinogen-III synthase: P9989_13480, P9989_13600.
Uroporphyrinogen III <=> Precorrin 2. 2 S-Adenosyl-L-methionine + Uroporphyrinogen III <=> 2 S-Adenosyl-L-homocysteine + Precorrin 2 (R03194, EC 2.1.1.107). Catalysed by uroporphyrin-III C-methyltransferase: cobA (P9989_13610).
Isocitrate <=> Glyoxylate. Isocitrate <=> Succinate + Glyoxylate (R00479, EC 4.1.3.1). Catalysed by isocitrate/methylisocitrate lyase: aceA.
3-Phospho-D-glycerate <=> 3-Phosphonooxypyruvate. 3-Phospho-D-glycerate + NAD+ <=> 3-Phosphonooxypyruvate + NADH + H+ (R01513, EC 1.1.1.95). Catalysed by D-3-phosphoglycerate dehydrogenase / 2-oxoglutarate reductase: P9989_04165, P9989_07870, P9989_17340.
D-Glyceraldehyde 3-phosphate <=> 3-Phospho-D-glycerate. D-Glyceraldehyde 3-phosphate + NADP+ + H2O <=> 3-Phospho-D-glycerate + NADPH + H+ (R01058, EC 1.2.1.9). Catalysed by glyceraldehyde-3-phosphate dehydrogenase (NADP+): P9989_16225.
Glycerone phosphate <=> Methylglyoxal. Glycerone phosphate <=> Methylglyoxal + Orthophosphate (R01016, EC 4.2.3.3). Catalysed by methylglyoxal synthase: mgsA (P9989_11750).
D-Ribose 5-phosphate <=> 5-Phospho-alpha-D-ribose 1-diphosphate. ATP + D-Ribose 5-phosphate <=> AMP + 5-Phospho-alpha-D-ribose 1-diphosphate (R01049, EC 2.7.6.1). Catalysed by ribose-phosphate pyrophosphokinase: P9989_00480.
Glutaryl-CoA <=> Glutaconyl-1-CoA. Glutaryl-CoA + Acceptor <=> Glutaconyl-1-CoA + Reduced acceptor (R05579, EC 1.3.99.32). Catalysed by glutaryl-CoA dehydrogenase (non-decarboxylating): P9989_16665.
D-Lysine <=> 6-Amino-2-oxohexanoate. D-Lysine + 2-Oxo acid <=> 6-Amino-2-oxohexanoate + D-Amino acid (R02851, EC 2.6.1.21). Catalysed by D-alanine transaminase: dat (P9989_06445).
L-Serine <=> O-Acetyl-L-serine. L-Serine + Acetyl-CoA <=> O-Acetyl-L-serine + CoA (R00586, EC 2.3.1.30). Catalysed by serine O-acetyltransferase: cysE (P9989_00750).
Hydrogen sulfide + O-Acetyl-L-serine <=> Acetate + L-Cysteine. O-Acetyl-L-serine + Hydrogen sulfide <=> L-Cysteine + Acetate (R00897, EC 2.5.1.47). Catalysed by cysteine synthase: cysK (P9989_00595), cysK (P9989_19890).
L-Serine <=> 5,10-Methylenetetrahydromethanopterin. L-Serine + 5,6,7,8-Tetrahydromethanopterin <=> 5,10-Methylenetetrahydromethanopterin + Glycine + H2O (R09099, EC 2.1.2.1). Catalysed by glycine hydroxymethyltransferase: glyA.
2-Phospho-D-glycerate <=> 3-Phospho-D-glycerate (R01518, EC 5.4.2.11, 5.4.2.12). Catalysed by 2,3-bisphosphoglycerate-dependent phosphoglycerate mutase: P9989_11480; 2,3-bisphosphoglycerate-independent phosphoglycerate mutase: gpmI (P9989_15240).
alpha-D-Glucose 6-phosphate <=> beta-D-Fructose 6-phosphate (R02740, EC 5.3.1.9). Catalysed by glucose-6-phosphate isomerase: P9989_14440.
Formate <=> CO2. Formate + NAD+ <=> H+ + CO2 + NADH (R00519, EC 1.17.1.9). Catalysed by formate dehydrogenase major subunit: fdhF (P9989_08255).
2,3-Dihydroxytoluene <=> 2-Hydroxy-6-keto-2,4-heptadienoate. 2,3-Dihydroxytoluene + Oxygen <=> 2-Hydroxy-6-keto-2,4-heptadienoate (R04089, EC 1.13.11.2). Catalysed by catechol 2,3-dioxygenase: P9989_01050.
S-(Hydroxymethyl)glutathione <=> S-Formylglutathione. S-(Hydroxymethyl)glutathione + NAD+ <=> S-Formylglutathione + NADH + H+ (R06983, EC 1.1.1.284). Catalysed by S-(hydroxymethyl)glutathione dehydrogenase / alcohol dehydrogenase: P9989_04770, P9989_15055.
4-Hydroxybenzaldehyde <=> 4-Hydroxybenzoate. 4-Hydroxybenzaldehyde + NADP+ + H2O <=> 4-Hydroxybenzoate + NADPH + H+ (R01294, EC 1.2.1.96). Catalysed by 4-hydroxybenzaldehyde dehydrogenase (NADP+): P9989_02030.
D-Gluconic acid <=> 6-Phospho-D-gluconate. ATP + D-Gluconic acid <=> ADP + 6-Phospho-D-gluconate (R01737, EC 2.7.1.12). Catalysed by gluconokinase: gntK (P9989_20660).
D-Gluconic acid <=> 2-Keto-D-gluconic acid. D-Gluconic acid + FAD <=> 2-Keto-D-gluconic acid + FADH2 (R01741, EC 1.1.99.3). Catalysed by gluconate 2-dehydrogenase alpha chain: P9989_08615; gluconate 2-dehydrogenase gamma chain: P9989_08610.
2-Dehydro-3-deoxy-D-gluconate <=> (4S)-4,6-Dihydroxy-2,5-dioxohexanoate. 2-Dehydro-3-deoxy-D-gluconate + NAD+ <=> (4S)-4,6-Dihydroxy-2,5-dioxohexanoate + NADH + H+ (R01542, EC 1.1.1.127). Catalysed by 2-dehydro-3-deoxy-D-gluconate 5-dehydrogenase: kduD (P9989_18535).
L-Aspartate 4-semialdehyde <=> (2S,4S)-4-Hydroxy-2,3,4,5-tetrahydrodipicolinate. L-Aspartate 4-semialdehyde + Pyruvate <=> (2S,4S)-4-Hydroxy-2,3,4,5-tetrahydrodipicolinate + H2O (R10147, EC 4.3.3.7). Catalysed by 4-hydroxy-tetrahydrodipicolinate synthase: hpaI (P9989_02640), dapA (P9989_10675), dapA (P9989_21145).
L-2,4-Diaminobutanoate <=> 1,3-Diaminopropane. L-2,4-Diaminobutanoate <=> 1,3-Diaminopropane + CO2 (R07650, EC 4.1.1.86). Catalysed by L-2,4-diaminobutyrate decarboxylase: P9989_15105.
Ectoine <=> 5-Hydroxyectoine. Ectoine + 2-Oxoglutarate + Oxygen <=> 5-Hydroxyectoine + Succinate + CO2 (R08050, EC 1.14.11.55). Catalysed by ectoine hydroxylase: thpD (P9989_05200).
3-Hydroxypimeloyl-CoA <=> 3-Oxopimeloyl-CoA. 3-Hydroxypimeloyl-CoA + NAD+ <=> 3-Oxopimeloyl-CoA + NADH + H+ (R05305, EC 1.1.1.35). Catalysed by 3-hydroxyacyl-CoA dehydrogenase: P9989_14950.
3-Oxopimeloyl-CoA <=> Glutaryl-CoA. 3-Oxopimeloyl-CoA + CoA <=> Glutaryl-CoA + Acetyl-CoA (R05586, EC 2.3.1.16). Catalysed by acetyl-CoA acyltransferase: P9989_14945, P9989_20550.
Ammonia <=> L-Glutamine. ATP + L-Glutamate + Ammonia <=> ADP + Orthophosphate + L-Glutamine (R00253, EC 6.3.1.2). Catalysed by glutamine synthetase: glnA (P9989_05240), glnA (P9989_11070).
Allantoate <=> (S)-Ureidoglycine. Allantoate + H2O <=> (S)-Ureidoglycine + Ammonia + CO2 (R02423, EC 3.5.3.9). Catalysed by allantoate deiminase: P9989_16325.
Acrylic acid <=> Propenoyl-CoA. Acetyl-CoA + Acrylic acid <=> Acetate + Propenoyl-CoA (R05509, EC 2.8.3.12). Catalysed by glutaconate CoA-transferase, subunit A: P9989_02845; glutaconate CoA-transferase, subunit B: P9989_02850.
Acrylic acid <=> Acrylamide. Acrylic acid + Ammonia <=> Acrylamide + H2O (R05551, EC 3.5.1.4). Catalysed by amidase: P9989_15960.
3'-Phosphoadenylyl sulfate <=> Adenylyl sulfate. 3'-Phosphoadenylyl sulfate + H2O <=> Adenylyl sulfate + Orthophosphate (R00508, EC 3.1.3.7). Catalysed by bifunctional oligoribonuclease and PAP phosphatase NrnA: P9989_13960.
O-Succinyl-L-homoserine + Hydrogen sulfide <=> L-Homocysteine + Succinate (R01288, EC 2.5.1.48). Catalysed by cystathionine gamma-synthase: P9989_03180, P9989_17875, P9989_20450.
Thiosulfate <=> Sulfite. Thiosulfate + Cyanide ion <=> Sulfite + Thiocyanate (R01931, EC 2.8.1.1). Catalysed by thiosulfate/3-mercaptopyruvate sulfurtransferase: P9989_08365.
Thiosulfate <=> Hydrogen sulfide. Thiosulfate + Menaquinol <=> Sulfite + Hydrogen sulfide + Menaquinone (R10149, EC 1.8.5.5). Catalysed by thiosulfate reductase / polysulfide reductase chain A: P9989_19450.
D-Glucose 1-phosphate <=> UDP-glucose. UTP + D-Glucose 1-phosphate <=> Diphosphate + UDP-glucose (R00289, EC 2.7.7.9). Catalysed by UTP--glucose-1-phosphate uridylyltransferase: galU (P9989_15725), galU (P9989_18405).
UDP-glucose <=> UDP-glucuronate. UDP-glucose + H2O + 2 NAD+ <=> UDP-glucuronate + 2 NADH + 2 H+ (R00286, EC 1.1.1.22). Catalysed by UDPglucose 6-dehydrogenase: P9989_18400.
Ethanol <=> Acetaldehyde. Ethanol + NAD+ <=> Acetaldehyde + NADH + H+ (R00754, EC 1.1.1.1). Catalysed by S-(hydroxymethyl)glutathione dehydrogenase / alcohol dehydrogenase: P9989_04770, P9989_15055.
D-Fructose 1-phosphate <=> Glycerone phosphate. D-Fructose 1-phosphate <=> Glycerone phosphate + D-Glyceraldehyde (R02568, EC 4.1.2.13). Catalysed by fructose-bisphosphate aldolase, class I: P9989_02770; fructose-bisphosphate aldolase, class II: P9989_10820, fba.
beta-D-Glucose <=> beta-D-Glucose 6-phosphate. ATP + beta-D-Glucose <=> ADP + beta-D-Glucose 6-phosphate (R01600, EC 2.7.1.2). Catalysed by glucokinase: P9989_12665, P9989_16800.
alpha-D-Glucose <=> alpha-D-Glucose 6-phosphate. ATP + alpha-D-Glucose <=> ADP + alpha-D-Glucose 6-phosphate (R01786, EC 2.7.1.2). Catalysed by glucokinase: P9989_12665, P9989_16800.
D-Glucose 1-phosphate <=> alpha-D-Glucose 6-phosphate (R00959, EC 5.4.2.2). Catalysed by phosphoglucomutase: P9989_15810.
Butanoyl-CoA <=> Crotonoyl-CoA. Butanoyl-CoA + FAD <=> FADH2 + Crotonoyl-CoA (R01175, EC 1.3.8.1). Catalysed by butyryl-CoA dehydrogenase: P9989_18870.
Benzoyl phosphate <=> Benzoate. Benzoyl phosphate + H2O <=> Benzoate + Orthophosphate (R01421, EC 3.6.1.7). Catalysed by acylphosphatase: P9989_11465.
L-Homoserine <=> O-Phospho-L-homoserine. ATP + L-Homoserine <=> ADP + O-Phospho-L-homoserine (R01771, EC 2.7.1.39). Catalysed by homoserine kinase: thrB (P9989_15880).
O-Phospho-L-homoserine <=> L-Threonine. O-Phospho-L-homoserine + H2O <=> L-Threonine + Orthophosphate (R01466, EC 4.2.3.1). Catalysed by threonine synthase: P9989_01335, thrC (P9989_15875).
L-Homoserine <=> L-Aspartate 4-semialdehyde. L-Homoserine + NAD+ <=> L-Aspartate 4-semialdehyde + NADH + H+ (R01773, EC 1.1.1.3). Catalysed by homoserine dehydrogenase: P9989_15870, P9989_17865, P9989_19760, P9989_20440.
L-Homoserine <=> L-Aspartate 4-semialdehyde. L-Homoserine + NADP+ <=> L-Aspartate 4-semialdehyde + NADPH + H+ (R01775, EC 1.1.1.3). Catalysed by homoserine dehydrogenase: P9989_15870, P9989_17865, P9989_19760, P9989_20440.
L-Homoserine <=> O-Succinyl-L-homoserine. Succinyl-CoA + L-Homoserine <=> CoA + O-Succinyl-L-homoserine (R01777, EC 2.3.1.46). Catalysed by homoserine O-acetyltransferase/O-succinyltransferase: P9989_19755.
L-Rhamnose <=> L-Rhamnulose (R02437, EC 5.3.1.14). Catalysed by L-rhamnose isomerase: rhaA (P9989_16865).
L-Rhamnulose <=> L-Rhamnulose 1-phosphate. ATP + L-Rhamnulose <=> ADP + L-Rhamnulose 1-phosphate (R03014, EC 2.7.1.5). Catalysed by rhamnulokinase: rhaB (P9989_16870).
(S)-Lactaldehyde <=> (S)-Lactate. (S)-Lactaldehyde + NAD+ + H2O <=> (S)-Lactate + NADH + H+ (R01446, EC 1.2.1.22). Catalysed by lactaldehyde dehydrogenase / glycolaldehyde dehydrogenase: aldA.
4-Hydroxyphenylacetate <=> 3,4-Dihydroxyphenylacetate. 4-Hydroxyphenylacetate + Oxygen + NADH + H+ <=> 3,4-Dihydroxyphenylacetate + NAD+ + H2O (R02698, EC 1.14.14.9). Catalysed by 4-hydroxyphenylacetate 3-monooxygenase: P9989_02560, hpaB (P9989_02620), hpaB (P9989_15065); FAD reductase [NAD(P)H]: P9989_01650, P9989_02080.
N-Succinyl-LL-2,6-diaminoheptanedioate <=> LL-2,6-Diaminoheptanedioate. N-Succinyl-LL-2,6-diaminoheptanedioate + H2O <=> Succinate + LL-2,6-Diaminoheptanedioate (R02734, EC 3.5.1.18). Catalysed by succinyl-diaminopimelate desuccinylase: P9989_04295, pepV (P9989_14250).
LL-2,6-Diaminoheptanedioate <=> meso-2,6-Diaminoheptanedioate (R02735, EC 5.1.1.7). Catalysed by diaminopimelate epimerase: dapF (P9989_08045).
meso-2,6-Diaminoheptanedioate <=> L-Lysine. meso-2,6-Diaminoheptanedioate <=> L-Lysine + CO2 (R00451, EC 4.1.1.20). Catalysed by diaminopimelate decarboxylase: lysA (P9989_12130).
D-Fructose <=> D-Fructose 1-phosphate. Protein N(pi)-phospho-L-histidine + D-Fructose <=> Protein histidine + D-Fructose 1-phosphate (R03232, EC 2.7.1.202). Catalysed by fructose PTS system EIIBC or EIIC component: P9989_15205.
2-Carboxy-2,5-dihydro-5-oxofuran-2-acetate <=> 2-Oxo-2,3-dihydrofuran-5-acetate. 2-Carboxy-2,5-dihydro-5-oxofuran-2-acetate <=> 2-Oxo-2,3-dihydrofuran-5-acetate + CO2 (R03470, EC 4.1.1.44). Catalysed by 4-carboxymuconolactone decarboxylase: pcaC (P9989_10885).
D-Allose 6-phosphate <=> D-Allulose 6-phosphate (R09030, EC 5.3.1.6). Catalysed by ribose 5-phosphate isomerase B: rpiB.
3-Hydroxy-3-(4-methylpent-3-en-1-yl)glutaryl-CoA <=> 7-Methyl-3-oxo-6-octenoyl-CoA. 3-Hydroxy-3-(4-methylpent-3-en-1-yl)glutaryl-CoA <=> 7-Methyl-3-oxo-6-octenoyl-CoA + Acetate (R08090, EC 4.1.3.4). Catalysed by hydroxymethylglutaryl-CoA lyase: P9989_04515, P9989_11235.
7-Methyl-3-oxo-6-octenoyl-CoA <=> 5-Methylhex-4-enoyl-CoA + Acetyl-CoA. 7-Methyl-3-oxo-6-octenoyl-CoA + CoA <=> 5-Methylhex-4-enoyl-CoA + Acetyl-CoA (R08091, EC 2.3.1.16). Catalysed by acetyl-CoA acyltransferase: P9989_14945, P9989_20550.
(2E)-5-Methylhexa-2,4-dienoyl-CoA <=> 3-Hydroxy-5-methylhex-4-enoyl-CoA. (2E)-5-Methylhexa-2,4-dienoyl-CoA + H2O <=> 3-Hydroxy-5-methylhex-4-enoyl-CoA (R08093, EC 4.2.1.17). Catalysed by enoyl-CoA hydratase: P9989_18005.
5-Methyl-3-oxo-4-hexenoyl-CoA <=> 3-Methylcrotonyl-CoA. 5-Methyl-3-oxo-4-hexenoyl-CoA + CoA <=> 3-Methylcrotonyl-CoA + Acetyl-CoA (R08095, EC 2.3.1.16). Catalysed by acetyl-CoA acyltransferase: P9989_14945, P9989_20550.
O-Phospho-L-serine <=> 3-Phosphonooxypyruvate. O-Phospho-L-serine + 2-Oxoglutarate <=> 3-Phosphonooxypyruvate + L-Glutamate (R04173, EC 2.6.1.52). Catalysed by phosphoserine aminotransferase: serC (P9989_07865).
2,3,4,5-Tetrahydrodipicolinate <=> (2S,4S)-4-Hydroxy-2,3,4,5-tetrahydrodipicolinate. 2,3,4,5-Tetrahydrodipicolinate + NAD+ + H2O <=> (2S,4S)-4-Hydroxy-2,3,4,5-tetrahydrodipicolinate + NADH + H+ (R04198, EC 1.17.1.8). Catalysed by 4-hydroxy-tetrahydrodipicolinate reductase: dapB (P9989_11755).
2,3,4,5-Tetrahydrodipicolinate <=> (2S,4S)-4-Hydroxy-2,3,4,5-tetrahydrodipicolinate. 2,3,4,5-Tetrahydrodipicolinate + NADP+ + H2O <=> (2S,4S)-4-Hydroxy-2,3,4,5-tetrahydrodipicolinate + NADPH + H+ (R04199, EC 1.17.1.8). Catalysed by 4-hydroxy-tetrahydrodipicolinate reductase: dapB.
N-Succinyl-LL-2,6-diaminoheptanedioate <=> N-Succinyl-2-L-amino-6-oxoheptanedioate. N-Succinyl-LL-2,6-diaminoheptanedioate + 2-Oxoglutarate <=> N-Succinyl-2-L-amino-6-oxoheptanedioate + L-Glutamate (R04475, EC 2.6.1.17). Catalysed by acetylornithine/N-succinyldiaminopimelate aminotransferase: P9989_20255.
3-Sulfocatechol <=> 2-Hydroxymuconate. 3-Sulfocatechol + Oxygen + H2O <=> 2-Hydroxymuconate + Sulfite (R07795, EC 1.13.11.2). Catalysed by catechol 2,3-dioxygenase: P9989_01050.
Chloroacetaldehyde <=> Chloroacetic acid. Chloroacetaldehyde + NAD+ + H2O <=> Chloroacetic acid + NADH + H+ (R05286, EC 1.2.1.3). Catalysed by aldehyde dehydrogenase (NAD+): P9989_04310, P9989_17995, P9989_18985, P9989_20790.
Chloroacetic acid <=> Glycolate. Chloroacetic acid + H2O <=> Glycolate + Hydrochloric acid (R05287, EC 3.8.1.2). Catalysed by 2-haloacid dehalogenase: P9989_15455.
trans-3-Chloro-2-propene-1-ol <=> trans-3-Chloroallyl aldehyde. trans-3-Chloro-2-propene-1-ol + NAD+ <=> trans-3-Chloroallyl aldehyde + NADH + H+ (R05233, EC 1.1.1.1). Catalysed by S-(hydroxymethyl)glutathione dehydrogenase / alcohol dehydrogenase: P9989_04770, P9989_15055.
trans-3-Chloroallyl aldehyde <=> trans-3-Chloroacrylic acid. trans-3-Chloroallyl aldehyde + H2O <=> trans-3-Chloroacrylic acid + 2 H+ (R05237, EC 1.2.1.3). Catalysed by aldehyde dehydrogenase (NAD+): P9989_04310, P9989_17995, P9989_18985, P9989_20790.
cis-3-Chloro-2-propene-1-ol <=> cis-3-Chloroallyl aldehyde. cis-3-Chloro-2-propene-1-ol + NAD+ <=> cis-3-Chloroallyl aldehyde + NADH + H+ (R05234, EC 1.1.1.1). Catalysed by S-(hydroxymethyl)glutathione dehydrogenase / alcohol dehydrogenase: P9989_04770, P9989_15055.
cis-3-Chloroallyl aldehyde <=> cis-3-Chloroacrylic acid. cis-3-Chloroallyl aldehyde + H2O <=> cis-3-Chloroacrylic acid + 2 H+ (R05238, EC 1.2.1.3). Catalysed by aldehyde dehydrogenase (NAD+): P9989_04310, P9989_17995, P9989_18985, P9989_20790.
3-Vinylcatechol <=> 2-Hydroxy-6-oxoocta-2,4,7-trienoate. 3-Vinylcatechol + Oxygen <=> 2-Hydroxy-6-oxoocta-2,4,7-trienoate (R05404, EC 1.13.11.2). Catalysed by catechol 2,3-dioxygenase: P9989_01050.
Benzoylacetyl-CoA <=> Benzoyl-CoA. Benzoylacetyl-CoA + CoA <=> Benzoyl-CoA + Acetyl-CoA (R05506, EC 2.3.1.16). Catalysed by acetyl-CoA acyltransferase: P9989_14945, P9989_20550.
4-Chlorocatechol <=> 5-Chloro-2-hydroxymuconic semialdehyde. 4-Chlorocatechol + Oxygen <=> 5-Chloro-2-hydroxymuconic semialdehyde (R05406, EC 1.13.11.2). Catalysed by catechol 2,3-dioxygenase: P9989_01050.
D-Mannonate <=> 2-Dehydro-3-deoxy-D-gluconate. D-Mannonate <=> 2-Dehydro-3-deoxy-D-gluconate + H2O (R05606, EC 4.2.1.8). Catalysed by mannonate dehydratase: uxuA (P9989_17410), P9989_19095.
1-Hydroxymethylnaphthalene <=> 1-Naphthaldehyde. 1-Hydroxymethylnaphthalene + NAD+ <=> 1-Naphthaldehyde + NADH + H+ (R06917, EC 1.1.1.1). Catalysed by S-(hydroxymethyl)glutathione dehydrogenase / alcohol dehydrogenase: P9989_04770, P9989_15055.
(2-Naphthyl)methanol <=> 2-Naphthaldehyde. (2-Naphthyl)methanol + NAD+ <=> 2-Naphthaldehyde + NADH + H+ (R06927, EC 1.1.1.1). Catalysed by S-(hydroxymethyl)glutathione dehydrogenase / alcohol dehydrogenase: P9989_04770, P9989_15055.
2-Phenylacetamide <=> Phenylacetic acid. 2-Phenylacetamide + H2O <=> Phenylacetic acid + Ammonia (R02540, EC 3.5.1.4). Catalysed by amidase: P9989_15960.
Benzamide <=> Benzoate. Benzamide + H2O <=> Benzoate + Ammonia (R05590, EC 3.5.1.4). Catalysed by amidase: P9989_15960.
L-Fucose <=> L-Fucono-1,5-lactone. L-Fucose + NAD+ <=> L-Fucono-1,5-lactone + NADH + H+ (R08926, EC 1.1.1.122). Catalysed by D-threo-aldose 1-dehydrogenase: P9989_06465.
scyllo-Inositol <=> 2,4,6/3,5-Pentahydroxycyclohexanone. scyllo-Inositol + NADP+ <=> 2,4,6/3,5-Pentahydroxycyclohexanone + NADPH + H+ (R09954, EC 1.1.1.-). Catalysed by scyllo-inositol 2-dehydrogenase (NADP+): P9989_20415.
Methanesulfonic acid <=> Sulfite. Methanesulfonic acid + Reduced FMN + Oxygen <=> FMN + Sulfite + H2O + Formaldehyde (R10206, EC 1.14.14.34, 1.14.14.5). Catalysed by FMN reductase: ssuE (P9989_04985).
4-Hydroxy-3-methylbenzaldehyde <=> 4-Hydroxy-3-methylbenzoate. 4-Hydroxy-3-methylbenzaldehyde + NADP+ + H2O <=> 4-Hydroxy-3-methylbenzoate + NADPH + H+ (R11195, EC 1.2.1.96). Catalysed by 4-hydroxybenzaldehyde dehydrogenase (NADP+): P9989_02030.
3,24-Dioxocholest-4-en-26-oyl-CoA <=> 3-Oxochol-4-en-24-oyl-CoA. 3,24-Dioxocholest-4-en-26-oyl-CoA + CoA <=> 3-Oxochol-4-en-24-oyl-CoA + Propanoyl-CoA (R13467, EC 2.3.1.16). Catalysed by acetyl-CoA acyltransferase: P9989_14945, P9989_20550.
3,22-Dioxochol-4-en-24-oyl-CoA <=> 3-Oxopregnene-20-carboxyl-CoA. 3,22-Dioxochol-4-en-24-oyl-CoA + CoA <=> 3-Oxopregnene-20-carboxyl-CoA + Acetyl-CoA (R13471, EC 2.3.1.16). Catalysed by acetyl-CoA acyltransferase: P9989_14945, P9989_20550.
3-[(3aS,4S,5R,7aS)-5-Hydroxy-7a-methyl-1-oxooctahydro-1H-inden-4-yl]-3-oxopropanoyl-CoA <=> (3aS,4S,5R,7aS)-5-Hydroxy-7a-methyl-1-oxooctahydro-1H-indene-4-carboxyl-CoA + Acetyl-CoA. 3-[(3aS,4S,5R,7aS)-5-Hydroxy-7a-methyl-1-oxooctahydro-1H-inden-4-yl]-3-oxopropanoyl-CoA + CoA <=> (3aS,4S,5R,7aS)-5-Hydroxy-7a-methyl-1-oxooctahydro-1H-indene-4-carboxyl-CoA + Acetyl-CoA (R13479, EC 2.3.1.16). Catalysed by acetyl-CoA acyltransferase: P9989_14945, P9989_20550.
9-Carboxy-6-methyl-3,7-dioxononanoyl-CoA <=> 7-Carboxy-4-methyl-5-oxoheptanoyl-CoA. 9-Carboxy-6-methyl-3,7-dioxononanoyl-CoA + CoA <=> 7-Carboxy-4-methyl-5-oxoheptanoyl-CoA + Acetyl-CoA (R13483, EC 2.3.1.16). Catalysed by acetyl-CoA acyltransferase: P9989_14945, P9989_20550.

Other genes on the map
sfnG (P9989_01645): dimethyl sulfone monooxygenase SfnG [K17228; EC 1.14.14.35]

Name of this pathway: Microbial metabolism in diverse environments - Halobacillus naozhouensis
KEGG pathway hnz01120

Modules complete in this genome
Ectoine biosynthesis, aspartate => ectoine (M00033)
Formaldehyde assimilation, ribulose monophosphate pathway (M00345)
Pentose phosphate pathway, non-oxidative phase, fructose-6P => ribose-5P (M00007)
Assimilatory sulfate reduction, sulfate => H2S (M00176)
Phosphate acetyltransferase-acetate kinase pathway, acetyl-CoA => acetate (M00579)
Pentose phosphate pathway, archaea, fructose-6P => ribose-5P (M00580)
CAM (Crassulacean acid metabolism), dark (M00168)

Related pathways
Glycolysis / Gluconeogenesis; Citrate cycle (TCA cycle); Pentose phosphate pathway; Fructose and mannose metabolism; Ascorbate and aldarate metabolism; Purine metabolism; Glycine, serine and threonine metabolism; Lysine biosynthesis; Lysine degradation; Tyrosine metabolism; Phenylalanine metabolism; Chlorocyclohexane and chlorobenzene degradation; Benzoate degradation; Phosphonate and phosphinate metabolism; Inositol phosphate metabolism; Pyruvate metabolism; Xylene degradation; Toluene degradation; Chloroalkane and chloroalkene degradation; Naphthalene degradation; Aminobenzoate degradation; Glyoxylate and dicarboxylate metabolism; Styrene degradation; Methane metabolism; Carbon fixation by Calvin cycle; Other carbon fixation pathways; Vitamin B6 metabolism; Nicotinate and nicotinamide metabolism; Pinene, camphor and geraniol degradation; Nitrogen metabolism; Sulfur metabolism; Caprolactam degradation
